Organism: Bos taurus
Category: Metabolite Pathway / Metabolic
Propagated by homology from SMP0025773

## Description
A triglyceride (TG, triacylglycerol, TAG, or triacylglyceride) is an ester derived from glycerol and three fatty acids. Triglycerides are the main constituents of body fat in humans and other animals, as well as vegetable fat. They are also present in the blood to enable the bidirectional transference of adipose fat and blood glucose from the liver, and are a major component of human skin oils. (Wikipedia) De novo biosynthesis of triglycerides is also known as the phosphatidic acid pathway, and it is mainly associated with the liver and adipose tissue. All membrane-localized enzymes are coloured dark green in the image. First, dihydroxyacetone phosphate (or glycerone phosphate) from glycolysis is used by the cytosolic enzyme glycerol-3-phosphate dehydrogenase [NAD(+)] to synthesize sn-glycerol 3-phosphate. Second, the mitochondrial outer membrane enzyme glycerol-3-phosphate acyltransferase esterifies an acyl-group to the sn-1 position of sn-glycerol 3-phosphate to form 1-acyl-sn-glycerol 3-phosphate (lysophosphatidic acid or LPA). The next three steps are localized to the endoplasmic reticulum membrane. The enzyme 1-acyl-sn-glycerol-3-phosphate acyltransferase converts LPA into phosphatidic acid (1,2-diacyl-sn-glycerol 3-phosphate) by esterifying an acyl-group to the sn-2 position of the glycerol backbone. Next, magnesium-dependent phosphatidate phosphatase catalyzes the conversion of phosphatidic acid into diacylglycerol. Last, the enzyme diacylglycerol O-acyltransferase synthesizes triacylglycerol from diacylglycerol and a fatty acyl-CoA.

## Reactions among these elements
1. Dihydroxyacetone phosphate + NADH => Glycerol 3-phosphate + NAD; enzyme: Glycerol-3-phosphate dehydrogenase [NAD(+)], cytoplasmic (GPD1)
2. Stearidonoyl-CoA + Glycerol 3-phosphate => Coenzyme A + LysoPA(18:4(6Z,9Z,12Z,15Z)/0:0); enzyme: Glycerol-3-phosphate acyltransferase (GNPAT)
3. LysoPA(18:4(6Z,9Z,12Z,15Z)/0:0) + Pentadecanoyl-CoA => Coenzyme A + PA(18:4(6Z,9Z,12Z,15Z)/15:0); enzyme: 1-Acyl-sn-glycerol-3-phosphate acyltransferase
4. PA(18:4(6Z,9Z,12Z,15Z)/15:0) + Water => DG(18:4(6Z,9Z,12Z,15Z)/15:0/0:0) + Phosphate; enzyme: Phosphatidate phosphatase
5. DG(18:4(6Z,9Z,12Z,15Z)/15:0/0:0) + Stearidonoyl-CoA => TG(18:4(6Z,9Z,12Z,15Z)/15:0/18:4(6Z,9Z,12Z,15Z)) + Coenzyme A; enzyme: Diacylglycerol O-acyltransferase

## Proteins
Glycerol-3-phosphate dehydrogenase [NAD(+)], cytoplasmic (GPD1, Q5EA88)

## Metabolites
Coenzyme A; DG(18:4(6Z,9Z,12Z,15Z)/15:0/0:0); Dihydroxyacetone phosphate; Glycerol 3-phosphate; Hydrogen Ion; LysoPA(18:4(6Z,9Z,12Z,15Z)/0:0); NAD; NADH; PA(18:4(6Z,9Z,12Z,15Z)/15:0); Pentadecanoyl-CoA; Phosphate; Stearidonoyl-CoA; TG(18:4(6Z,9Z,12Z,15Z)/15:0/18:4(6Z,9Z,12Z,15Z)); Water

## References
PMID 16305752, PMID 16276094, PMID 11860120, PMID 19393038, PMID 11827942, PMID 12077321

Pathway: De Novo Triacylglycerol Biosynthesis TG(18:4(6Z,9Z,12Z,15Z)/15:0/18:4(6Z,9Z,12Z,15Z)) (SMP0157952, PW159621)